One subsystem of iUMN146_1321 (pascalaldo/bigg_models_data), a genome-scale metabolic model of an organism or community that the file does not name: 37 reactions and 28 genes.

reaction | equation | compartment | EC | gene rule | PMID
murein D,D-endopeptidase (murein3px4p) (periplasm) | two disacharide linked murein units, tripeptide crosslinked tetrapeptide (A2pm->D-ala) (middle of chain) + H2O -> two linked disacharide tetrapeptide and tripeptide murein units (uncrosslinked, middle of chain) | periplasm | - | UM146_00470 or UM146_05170 or UM146_06115 | -
murein lytic transglycosylase (murein4p3p) (periplasm) | two linked disacharide tetrapeptide and tripeptide murein units (uncrosslinked, middle of chain) -> N-Acetyl-D-glucosamine(anhydrous)N-Acetylmuramyl-tetrapeptide + N-Acetyl-D-glucosamine(anhydrous)N-Acetylmuramyl-tripeptide | periplasm | - | UM146_11120 or UM146_03930 or UM146_01695 or UM146_22730 or UM146_02500 or UM146_03085 | -
N-Acetyl-D-glucosamine(anhydrous)N-Acetylmuramyl-tripeptide amidase (periplasm) | N-Acetyl-D-glucosamine(anhydrous)N-Acetylmuramyl-tripeptide + H2O -> N-Acetyl-D-glucosamine(anhydrous)N-Acetylmuramic acid + L-alanine-D-glutamate-meso-2,6-diaminoheptanedioate | periplasm | - | UM146_04455 or UM146_02340 or UM146_21080 | -
tripeptide (LalaDgluMdap) transport via ABC system (periplasm) | L-alanine-D-glutamate-meso-2,6-diaminoheptanedioate [periplasm] + H2O [cytosol] + ATP [cytosol] -> Phosphate [cytosol] + H+ [cytosol] + L-alanine-D-glutamate-meso-2,6-diaminoheptanedioate [cytosol] + ADP [cytosol] | several | - | UM146_10125 and UM146_10850 and UM146_10845 and UM146_10840 and UM146_10835 | -
L-alanyl-gamma-D-glutamyl-meso-diaminopimelate hydrolase | H2O + L-alanine-D-glutamate-meso-2,6-diaminoheptanedioate -> meso-2,6-Diaminoheptanedioate + L-alanine-D-glutamate | cytosol | - | UM146_10145 | -
L-alanyl-gamma-glutamate epimerase | L-alanine-D-glutamate <-> L-alanine-L-glutamate | cytosol | 5.1.1.20 | UM146_10150 | -
L-alanyl-gamma-L-glutamate peptidase | L-alanine-L-glutamate + H2O -> L-Alanine + L-Glutamate | cytosol | 3.4.13.18 | UM146_16030 | -
UDP-N-acetylmuramate:L-alanyl-gamma-D-glutamyl-meso-diaminopimelate ligase | UDP-N-acetylmuramate + L-alanine-D-glutamate-meso-2,6-diaminoheptanedioate + ATP -> Phosphate + ADP + UDP-N-acetylmuramoyl-L-alanyl-D-gamma-glutamyl-meso-2,6-diaminopimelate + H+ | cytosol | - | UM146_21425 | -
GlcNAc-anhMurNAc transport in via proton symport (periplasm) | N-Acetyl-D-glucosamine(anhydrous)N-Acetylmuramic acid [periplasm] + H+ [periplasm] -> N-Acetyl-D-glucosamine(anhydrous)N-Acetylmuramic acid [cytosol] + H+ [cytosol] | several | - | UM146_15195 | -
N-Acetyl-D-glucosamine(anhydrous)N-Acetylmuramyl beta -1,4-N-acetylglucosaminidase | N-Acetyl-D-glucosamine(anhydrous)N-Acetylmuramic acid + H2O -> 1,6-anhydrous-N-Acetylmuramate + N-Acetyl-D-glucosamine | cytosol | - | UM146_11790 | -
N-acetylglucosamine kinase | N-Acetyl-D-glucosamine + ATP -> N-Acetyl-D-glucosamine 6-phosphate + H+ + ADP | cytosol | 2.7.1.59 | UM146_11725 | -
1,6-anhydrous-N-Acetylmuramate kinase | H2O + 1,6-anhydrous-N-Acetylmuramate + ATP -> N-acetylmuramate 6-phosphate + ADP + H+ | cytosol | - | UM146_08950 | -
GlcNAc-anhMurNAc tripeptide transport in via proton symport (periplasm) | H+ [periplasm] + N-Acetyl-D-glucosamine(anhydrous)N-Acetylmuramyl-tripeptide [periplasm] -> N-Acetyl-D-glucosamine(anhydrous)N-Acetylmuramyl-tripeptide [cytosol] + H+ [cytosol] | several | - | UM146_15195 | -
N-Acetyl-D-glucosamine(anhydrous)N-Acetylmuramyl-tripeptide amidase | N-Acetyl-D-glucosamine(anhydrous)N-Acetylmuramyl-tripeptide + H2O -> N-Acetyl-D-glucosamine(anhydrous)N-Acetylmuramic acid + L-alanine-D-glutamate-meso-2,6-diaminoheptanedioate | cytosol | - | UM146_23330 | -
N-Acetyl-D-glucosamine(anhydrous)N-Acetylmuramyl-tripeptide beta -1,4-N-acetylglucosaminidase | N-Acetyl-D-glucosamine(anhydrous)N-Acetylmuramyl-tripeptide + H2O -> 1,6-anhydrous-N-Acetylmuramyl-tripeptide + N-Acetyl-D-glucosamine | cytosol | - | UM146_11790 | -
anhydrous-N-Acetylmuramyl-tripeptide amidase | H2O + 1,6-anhydrous-N-Acetylmuramyl-tripeptide -> 1,6-anhydrous-N-Acetylmuramate + L-alanine-D-glutamate-meso-2,6-diaminoheptanedioate | cytosol | - | UM146_23330 | -
N-Acetyl-D-glucosamine(anhydrous)N-Acetylmuramyl-tetrapeptide amidase (periplasm) | N-Acetyl-D-glucosamine(anhydrous)N-Acetylmuramyl-tetrapeptide + H2O -> L-alanine-D-glutamate-meso-2,6-diaminoheptanedioate-D-alanine + N-Acetyl-D-glucosamine(anhydrous)N-Acetylmuramic acid | periplasm | - | UM146_04455 or UM146_02340 or UM146_21080 | -
tetrapeptide L,D-carboxypeptidase (periplasm) | L-alanine-D-glutamate-meso-2,6-diaminoheptanedioate-D-alanine + H2O -> L-alanine-D-glutamate-meso-2,6-diaminoheptanedioate + D-Alanine | periplasm | - | - | -
tetrapeptide (LalaDgluMdapDala) transport via ABC system (periplasm) | H2O [cytosol] + L-alanine-D-glutamate-meso-2,6-diaminoheptanedioate-D-alanine [periplasm] + ATP [cytosol] -> Phosphate [cytosol] + L-alanine-D-glutamate-meso-2,6-diaminoheptanedioate-D-alanine [cytosol] + H+ [cytosol] + ADP [cytosol] | several | - | UM146_10855 and UM146_10850 and UM146_10845 and UM146_10840 and UM146_10835 | -
tetrapeptide L,D-carboxypeptidase | L-alanine-D-glutamate-meso-2,6-diaminoheptanedioate-D-alanine + H2O -> D-Alanine + L-alanine-D-glutamate-meso-2,6-diaminoheptanedioate | cytosol | - | UM146_11125 | -
UDP-N-acetylmuramate:L-alanyl-gamma-D-glutamyl-meso-diaminopimelate-D-alanine ligase | L-alanine-D-glutamate-meso-2,6-diaminoheptanedioate-D-alanine + UDP-N-acetylmuramate + ATP -> Phosphate + H+ + UDP-N-acetylmuramoyl-L-alanyl-D-gamma-glutamyl-meso-2,6-diaminopimelate-D-alanine + ADP | cytosol | - | UM146_21425 | -
UDP-N-acetylmuramoyl-L-alanyl-D-gamma-glutamyl-meso-2,6-diaminopimelate-D-alanine L,D-carboxypeptidase | UDP-N-acetylmuramoyl-L-alanyl-D-gamma-glutamyl-meso-2,6-diaminopimelate-D-alanine + H2O -> D-Alanine + UDP-N-acetylmuramoyl-L-alanyl-D-gamma-glutamyl-meso-2,6-diaminopimelate | cytosol | - | UM146_11125 | -
N-Acetyl-D-glucosamine(anhydrous)N-Acetylmuramyl-tetrapeptide L,D-carboxypeptidase (periplasmic) | N-Acetyl-D-glucosamine(anhydrous)N-Acetylmuramyl-tetrapeptide + H2O -> D-Alanine + N-Acetyl-D-glucosamine(anhydrous)N-Acetylmuramyl-tripeptide | periplasm | - | - | -
GlcNAc-anhMurNAc tetrapeptide transport in via proton symport (periplasm) | N-Acetyl-D-glucosamine(anhydrous)N-Acetylmuramyl-tetrapeptide [periplasm] + H+ [periplasm] -> N-Acetyl-D-glucosamine(anhydrous)N-Acetylmuramyl-tetrapeptide [cytosol] + H+ [cytosol] | several | - | UM146_15195 | -
N-Acetyl-D-glucosamine(anhydrous)N-Acetylmuramyl-tetrapeptide amidase | N-Acetyl-D-glucosamine(anhydrous)N-Acetylmuramyl-tetrapeptide + H2O -> L-alanine-D-glutamate-meso-2,6-diaminoheptanedioate-D-alanine + N-Acetyl-D-glucosamine(anhydrous)N-Acetylmuramic acid | cytosol | - | UM146_23330 | -
N-Acetyl-D-glucosamine(anhydrous)N-Acetylmuramyl-tetrapeptide L,D-carboxypeptidase | N-Acetyl-D-glucosamine(anhydrous)N-Acetylmuramyl-tetrapeptide + H2O -> D-Alanine + N-Acetyl-D-glucosamine(anhydrous)N-Acetylmuramyl-tripeptide | cytosol | - | UM146_11125 | -
N-Acetyl-D-glucosamine(anhydrous)N-Acetylmuramyl-tetrapeptide beta -1,4-N-acetylglucosaminidase | N-Acetyl-D-glucosamine(anhydrous)N-Acetylmuramyl-tetrapeptide + H2O -> N-Acetyl-D-glucosamine + 1,6-anhydrous-N-Acetylmuramyl-tetrapeptide | cytosol | - | UM146_11790 | -
anhydrous-N-Acetylmuramyl-tetrapeptide amidase | H2O + 1,6-anhydrous-N-Acetylmuramyl-tetrapeptide -> L-alanine-D-glutamate-meso-2,6-diaminoheptanedioate-D-alanine + 1,6-anhydrous-N-Acetylmuramate | cytosol | - | UM146_23330 | -
anhydrous-N-Acetylmuramyl-tetrapeptide L,D-carboxypeptidase | H2O + 1,6-anhydrous-N-Acetylmuramyl-tetrapeptide -> 1,6-anhydrous-N-Acetylmuramyl-tripeptide + D-Alanine | cytosol | - | UM146_11125 | -
murein D,D-endopeptidase (murein5px4p) (periplasm) | two disacharide linked murein units, pentapeptide crosslinked tetrapeptide (A2pm->D-ala) (middle of chain) + H2O -> two linked disacharide pentapeptide and tetrapeptide murein units (uncrosslinked, middle of chain) | periplasm | - | UM146_00470 or UM146_05170 or UM146_06115 | -
murein D,D-endopeptidase (murein4px4px4p) (periplasm) | three disacharide linked murein units (tetrapeptide crosslinked tetrapeptide (A2pm->D-ala) & tetrapeptide corsslinked tetrapeptide (A2pm->D-ala)) (middle of chain) + H2O -> three disacharide linked murein units (tetrapeptide crosslinked tetrapeptide (A2pm->D-ala), one uncrosslinked tetrapaptide) (middle of chain) | periplasm | - | UM146_00470 or UM146_05170 or UM146_06115 | -
murein lytic transglycosylase (murein4px4p4p) (periplasm) | three disacharide linked murein units (tetrapeptide crosslinked tetrapeptide (A2pm->D-ala), one uncrosslinked tetrapaptide) (middle of chain) -> N-Acetyl-D-glucosamine(anhydrous)N-Acetylmuramyl-tetrapeptide + two disacharide linked murein units, tetrapeptide corsslinked tetrapeptide (A2pm->D-ala) (middle of chain) | periplasm | - | UM146_03085 or UM146_11120 or UM146_01695 or UM146_03930 or UM146_22730 or UM146_02500 | -
murein D,D-endopeptidase (murein4px4p) (periplasm) | two disacharide linked murein units, tetrapeptide corsslinked tetrapeptide (A2pm->D-ala) (middle of chain) + H2O -> two linked disacharide tetrapeptide murein units (uncrosslinked, middle of chain) | periplasm | - | UM146_00470 or UM146_05170 or UM146_06115 | -
murein lytic transglycosylase (murein4p4p) (periplasm) | two linked disacharide tetrapeptide murein units (uncrosslinked, middle of chain) -> 2 N-Acetyl-D-glucosamine(anhydrous)N-Acetylmuramyl-tetrapeptide | periplasm | - | UM146_03930 or UM146_01695 or UM146_22730 or UM146_02500 or UM146_03085 or UM146_11120 | -
murein L,D-endopeptidase (murein3px3p) (periplasm) | two disacharide linked murein units, tripeptide crosslinked tripeptide (A2pm->A2pm) (middle of chain) + H2O -> two linked disacharide tripeptide murein units (uncrosslinked, middle of chain) | periplasm | - | - | -
murein lytic transglycosylase (murein3p3p) (periplasm) | two linked disacharide tripeptide murein units (uncrosslinked, middle of chain) -> 2 N-Acetyl-D-glucosamine(anhydrous)N-Acetylmuramyl-tripeptide | periplasm | - | UM146_11120 or UM146_01695 or UM146_03930 or UM146_22730 or UM146_02500 or UM146_03085 | -
murein L,D-endopeptidase (murein5px3p) (periplasm) | H2O + two disacharide linked murein units, pentapeptide corsslinked tripeptide (A2pm->A2pm) (middle of chain) -> two linked disacharide pentapeptide and tripeptide murein units (uncrosslinked, middle of chain) | periplasm | - | - | -

Subsystem: Murein Recycling